One subsystem of Escherichia_coli_O157:H7_str._Sakai_Metacyc (JunGeng/Microbiota-D3), a genome-scale metabolic model of Escherichia coli O157:H7 str. Sakai: 4 reactions and 2 genes.

reaction | equation | compartment | EC | gene rule | PMID
3-hydroxy-5-methylbenzoate 6-hydroxylase | 3-hydroxy-5-methyl-benzoate + NADH + oxygen + H+ → 3-methylgentisate + NAD+ + H2O | system | 1.14.13.24 | ECs_3027 [NP_311054.1] | 4330964
3-methylgentisate 1,2-dioxygenase | 3-methylgentisate + oxygen → (2E)-2-methyl-4,6-dioxohept-2-enedioate + H+ | system | 1.13.11.4 | gtdA [NP_311057.1] | 5124802
3-hydroxy-4-methylbenzoate 6-hydroxylase | 3-hydroxy-4-methyl-benzoate + NADH + oxygen + H+ → 4-methylgentisate + NAD+ + H2O | system | 1.14.13.24 | ECs_3027 [NP_311054.1] | 4330964
4-methylgentisate 1,2-dioxygenase | 4-methylgentisate + oxygen → (2E)-3-methyl-4,6-dioxohept-2-enedioate + H+ | system | 1.13.11.4 | gtdA [NP_311057.1] | 5124802

Subsystem: 2,5-xylenol and 3,5-xylenol degradation